Organism: Rattus norvegicus
Category: Metabolic

## Description
A triglyceride (TG, triacylglycerol, TAG, or triacylglyceride) is an ester derived from glycerol and three fatty acids. Triglycerides are the main constituents of body fat in humans and other animals, as well as vegetable fat. They are also present in the blood to enable the bidirectional transference of adipose fat and blood glucose from the liver, and are a major component of human skin oils (Wikipedia). De novo biosynthesis of triglycerides is also known as the phosphatidic acid pathway, and it is mainly associated with the liver and adipose tissue. All membrane-localized enzymes are coloured dark green in the image. First, dihydroxyacetone phosphate (or glycerone phosphate) from glycolysis is used by the cytosolic enzyme glycerol-3-phosphate dehydrogenase [NAD(+)] to synthesize sn-glycerol 3-phosphate. Second, the mitochondrial outer membrane enzyme glycerol-3-phosphate acyltransferase esterifies an acyl-group to the sn-1 position of sn-glycerol 3-phosphate to form 1-acyl-sn-glycerol 3-phosphate (lysophosphatidic acid or LPA). The next three steps are localized to the endoplasmic reticulum membrane. The enzyme 1-acyl-sn-glycerol-3-phosphate acyltransferase converts LPA into phosphatidic acid (1,2-diacyl-sn-glycerol 3-phosphate) by esterifying an acyl-group to the sn-2 position of the glycerol backbone. Next, magnesium-dependent phosphatidate phosphatase catalyzes the conversion of phosphatidic acid into diacylglycerol. Last, the enzyme diacylglycerol O-acyltransferase synthesizes triacylglycerol from diacylglycerol and a fatty acyl-CoA.

## Proteins
Glycerol-3-phosphate dehydrogenase [NAD(+)] (Gpd1l, D3ZAP9); Glycerol-3-phosphate acyltransferase 2, mitochondrial (Gpat2, D3ZI76); 1-acylglycerol-3-phosphate O-acyltransferase 1; Lipin 2; Diacylglycerol O-acyltransferase 1 (Dgat1, Q9ERM3)

## Metabolites
Coenzyme A; DG(8:0/12:0/0:0); Decanoyl-CoA; Dihydroxyacetone phosphate; Glycerol 3-phosphate; Hydrogen Ion; LPA(8:0/0:0); Lauroyl-CoA; NAD; NADH; Octanoyl-CoA; PA(8:0/12:0); Phosphate; TG(8:0/12:0/10:0); Water

## Steps
1. NADH + Dihydroxyacetone phosphate + Hydrogen Ion => NAD + Glycerol 3-phosphate; enzyme: Glycerol-3-phosphate dehydrogenase [NAD(+)], cytoplasmic (Gpd1l)
2. Octanoyl-CoA + Glycerol 3-phosphate => Coenzyme A + LPA(8:0/0:0); enzyme: Glycerol-3-phosphate acyltransferase 2, mitochondrial (Gpat2)
3. Transport: LPA(8:0/0:0) [Mitochondrial Outer Membrane] => LPA(8:0/0:0) [Endoplasmic Reticulum Membrane]
4. LPA(8:0/0:0) + Lauroyl-CoA => Coenzyme A + PA(8:0/12:0); enzyme: 1-acylglycerol-3-phosphate O-acyltransferase 1
5. PA(8:0/12:0) + Water => DG(8:0/12:0/0:0) + Phosphate; enzyme: Lipin 2
6. DG(8:0/12:0/0:0) + Decanoyl-CoA => Coenzyme A + TG(8:0/12:0/10:0); enzyme: Diacylglycerol O-acyltransferase (Dgat1)

## Linked pathways
Glycolysis via Dihydroxyacetone phosphate

Pathway: De Novo Triacylglycerol Biosynthesis TG(8:0/12:0/10:0) (SMP0104746, PW105787)